One subsystem of AGORA 1.03 Streptococcus pyogenes MGAS9429, a genome-scale metabolic model of Streptococcus pyogenes MGAS9429: 4 reactions and 4 genes.

1. thiazole phosphate synthesis
   ATP + L-cysteine + 1-deoxy-D-xylulose 5-phosphate + L-tyrosine → 4-Hydroxy-benzyl alcohol + 4-Methyl-5-(2-phosphoethyl)-thiazole + L-alanine + AMP + CO2 + H2O + H+ + Diphosphate  (cytosol)
   Genes: unknown gene and g.1107.peg.1344 and unknown genes

2. Thiamin Pyrophosphokinase (Ec 2.7.6.2)
   ATP + Thiamin → AMP + H+ + Thiamine diphosphate  (cytosol)
   Genes: g.1107.peg.1782

3. thiaminase, EC 3.5.99.2
   H2O + Thiamin → 4-Amino-5-hydroxymethyl-2-methylpyrimidine + 4-Methyl-5-(2-hydroxyethyl)-thiazole + H+  (cytosol)
   Genes: g.1107.peg.879

4. thiamine-phosphate kinase, EC 2.7.4.16
   ATP + Thiamin monophosphate → ADP + Thiamine diphosphate  (cytosol)
   Genes: g.1107.peg.1601

Genes: g.1107.peg.1344, g.1107.peg.1782, g.1107.peg.879, g.1107.peg.1601

Subsystem: Thiamine metabolism